A KEGG organism pathway
Organism: Streptococcus ilei I-G2 (Prokaryotes > Bacteria > Bacilli > Streptococcus)
Derived from the reference map by orthology, which does not show that the pathway is active here.

[Reactions]
* Acetoacetyl-CoA + Acetyl-CoA => (S)-3-Hydroxy-3-methylglutaryl-CoA. (S)-3-Hydroxy-3-methylglutaryl-CoA + CoA <=> Acetyl-CoA + H2O + Acetoacetyl-CoA (R01978, EC 2.3.3.10). Catalysed by hydroxymethylglutaryl-CoA synthase: N596_06060.
* Propan-2-ol <=> Acetone. Propan-2-ol + NAD+ <=> Acetone + NADH + H+ (R10703, EC 1.1.1.-). Catalysed by alcohol dehydrogenase: N596_07635.
* Pyruvate => Acetyl-CoA. Acetyl-CoA + Formate <=> CoA + Pyruvate (R00212, EC 2.3.1.54). Catalysed by formate C-acetyltransferase: N596_06040.
* Pyruvate => (S)-2-Acetolactate. (S)-2-Acetolactate + CO2 <=> 2 Pyruvate (R00226, EC 2.2.1.6). Catalysed by acetolactate synthase I/II/III large subunit: N596_09140; acetolactate synthase I/III small subunit: N596_09145.
* (S)-2-Acetolactate => (R)-Acetoin. (S)-2-Acetolactate <=> (R)-Acetoin + CO2 (R02948, EC 4.1.1.5). Catalysed by acetolactate decarboxylase: N596_04140.
* (R)-Acetoin <=> (R,R)-Butane-2,3-diol. (R,R)-Butane-2,3-diol + NAD+ <=> (R)-Acetoin + NADH + H+ (R02946, EC 1.1.1.4). Catalysed by (R,R)-butanediol dehydrogenase / meso-butanediol dehydrogenase / diacetyl reductase: N596_05320; meso-butanediol dehydrogenase / (S,S)-butanediol dehydrogenase / diacetyl reductase: N596_03075.
* Diacetyl => (R)-Acetoin. (R)-Acetoin + NAD+ <=> Diacetyl + NADH + H+ (R02855, EC 1.1.1.303). Catalysed by (R,R)-butanediol dehydrogenase / meso-butanediol dehydrogenase / diacetyl reductase: N596_05320; meso-butanediol dehydrogenase / (S,S)-butanediol dehydrogenase / diacetyl reductase: N596_03075.
* Diacetyl => (S)-Acetoin. Diacetyl + NADH + H+ <=> (S)-Acetoin + NAD+ (R09078, EC 1.1.1.304). Catalysed by meso-butanediol dehydrogenase / (S,S)-butanediol dehydrogenase / diacetyl reductase: N596_03075.
* (S)-Acetoin <=> (S,S)-Butane-2,3-diol. (S,S)-Butane-2,3-diol + NAD+ <=> (S)-Acetoin + NADH + H+ (R03707, EC 1.1.1.76). Catalysed by meso-butanediol dehydrogenase / (S,S)-butanediol dehydrogenase / diacetyl reductase: N596_03075.
* Butanal => Butanoyl-CoA. Butanal + CoA + NAD+ <=> Butanoyl-CoA + NADH + H+ (R01172, EC 1.2.1.10). Catalysed by acetaldehyde dehydrogenase / alcohol dehydrogenase: N596_07630.
* meso-2,3-Butanediol <=> (S)-Acetoin. meso-2,3-Butanediol + NAD+ <=> (S)-Acetoin + NADH + H+ (R10504, EC 1.1.1.-). Catalysed by (R,R)-butanediol dehydrogenase / meso-butanediol dehydrogenase / diacetyl reductase: N596_05320.
* meso-2,3-Butanediol <=> (R)-Acetoin. meso-2,3-Butanediol + NAD+ <=> (R)-Acetoin + NADH + H+ (R10505, EC 1.1.1.-). Catalysed by meso-butanediol dehydrogenase / (S,S)-butanediol dehydrogenase / diacetyl reductase: N596_03075.

The pathway described above: Butanoate metabolism - Streptococcus ilei I-G2
KEGG pathway sig00650
Class: Metabolism > Carbohydrate metabolism
